# Cardiolipin Biosynthesis CL(10:0/20:0/a-21:0/22:0) (SMP0600870)

Organism: Rattus norvegicus
Category: Metabolite Pathway / Metabolic
Propagated by homology from SMP0179009

## Description
Cardiolipin (CL) is an important component of the inner mitochondrial membrane where it constitutes about 20% of the total lipid composition. It is essential for the optimal function of numerous enzymes that are involved in mitochondrial energy metabolism (Wikipedia). Cardiolipin biosynthesis occurs mainly in the mitochondria, but there also exists an alternative synthesis route for CDP-diacylglycerol that takes place in the endoplasmic reticulum. This second route may supplement this pathway. All membrane-localized enzymes are coloured dark green in the image. First, dihydroxyacetone phosphate (or glycerone phosphate) from glycolysis is used by the cytosolic enzyme glycerol-3-phosphate dehydrogenase [NAD(+)] to synthesize sn-glycerol 3-phosphate. Second, the mitochondrial outer membrane enzyme glycerol-3-phosphate acyltransferase esterifies an acyl-group to the sn-1 position of sn-glycerol 3-phosphate to form 1-acyl-sn-glycerol 3-phosphate (lysophosphatidic acid or LPA). Third, the enzyme 1-acyl-sn-glycerol-3-phosphate acyltransferase converts LPA into phosphatidic acid (PA or 1,2-diacyl-sn-glycerol 3-phosphate) by esterifying an acyl-group to the sn-2 position of the glycerol backbone. PA is then transferred to the inner mitochondrial membrane to continue cardiolipin synthesis. Fourth, magnesium-dependent phosphatidate cytidylyltransferase catalyzes the conversion of PA into CDP-diacylglycerol. Fifth, CDP-diacylglycerol--glycerol-3-phosphate 3-phosphatidyltransferase synthesizes phosphatidylglycerophosphate (PGP). Sixth, phosphatidylglycerophosphatase and protein-tyrosine phosphatase dephosphorylates PGP to form phosphatidylglycerol (PG). Last, cardiolipin synthase catalyzes the synthesis of cardiolipin by transferring a phosphatidyl group from a second CDP-diacylglycerol to PG. It requires a divalent metal cation cofactor.

## References
PMID 15057822, PMID 22673903, PMID 15489334, PMID 15632090